Cardiolipin Biosynthesis CL(14:0/14:0/14:1(9Z)/28:0) (PW008123)

Organism: Saccharomyces cerevisiae S288C
Source: YMDB

Proteins:
Probable 1-acyl-sn-glycerol-3-phosphate acyltransferase (SLC1, YDL052C, P33333); Glycerol-3-phosphate O-acyltransferase 1 (GPT1, YBL011W, P32784); Glycerol-3-phosphate O-acyltransferase 2 (GPT2, YKR067W, P36148); Lysophospholipid acyltransferase (ALE1, YOR175C, Q08548); CDP-diacylglycerol--glycerol-3-phosphate 3-phosphatidyltransferase (PGS1, YCL004W, P25578); Phosphatidate cytidylyltransferase (CDS1, YBR029C, P38221); Cardiolipin synthase (CRD1, YDL142C, Q07560); Lipase 5 (TGL5, YOR081C, Q12043); Lipase 4 (TGL4, YKR089C, P36165); Phosphatidylglycerophosphatase GEP4, mitochondrial (GEP4, YHR100C, P38812); Taz1p (N1NWI7); Cld1p (N1P9W4); Mitochondrial distribution and morphology protein 35 (MDM35, YKL053C-A, O60200); Mitochondrial distribution and morphology protein 10 (MDM10, YAL010C, P18409); Maintenance of mitochondrial morphology protein 1 (MMM1, YLL006W, P41800); Mitochondrial distribution and morphology protein 34 (MDM34, YGL219C, P53083); Phosphatidate cytidylyltransferase, mitochondrial (TAM41, YGR046W, P53230); Protein UPS1, mitochondrial (UPS1, YLR193C, Q05776); Lysophosphatidic acid:oleoyl-CoA acyltransferase 1 (LOA1, YPR139C, Q06508); Mitochondrial distribution and morphology protein 12 (MDM12, YOL009C, Q92328)

Metabolites:
Coenzyme A; Glycerol 3-phosphate; Pyrophosphate; LPA(16:0/0:0); Cytidine triphosphate; Palmityl-CoA; Dihydroxyacetone phosphate; Cytidine monophosphate; NADPH; NADP; hexadec-2-enoyl-CoA; palmitoyl-CoA; hydron; water; phosphate; PA(16:0/16:1(9Z)); CL(14:0/14:0/14:1(9Z)/28:0); 1-MLCL(0:0/14:0/14:0/14:1(9Z)); 2-MLCL(14:0/14:0/14:1(9Z)/0:0); CDP-DG(14:0/14:0); CDP-DG(14:1(9Z)/28:0); PA(14:0/14:0); PG(14:0/14:0); Glycerone phosphate; PGP(14:0/14:0)

Reactions of these enzymes among the pathway's metabolites:
1. PA(14:0/14:0) + hydron + Cytidine triphosphate => Pyrophosphate + CDP-DG(14:0/14:0); enzyme: Phosphatidate cytidylyltransferase (CDS1), Phosphatidate cytidylyltransferase, mitochondrial (TAM41)
2. CDP-DG(14:0/14:0) + Glycerol 3-phosphate => PGP(14:0/14:0) + hydron + Cytidine monophosphate; enzyme: CDP-diacylglycerol--glycerol-3-phosphate 3-phosphatidyltransferase (PGS1)
3. PGP(14:0/14:0) + water => phosphate + PG(14:0/14:0); enzyme: Phosphatidylglycerophosphatase GEP4, mitochondrial (GEP4)
4. PG(14:0/14:0) + CDP-DG(14:1(9Z)/28:0) => Cytidine monophosphate + Hydrogen Ion + CL(14:0/14:0/14:1(9Z)/28:0); enzyme: Cardiolipin synthase (CRD1)
5. CL(14:0/14:0/14:1(9Z)/28:0) => 1-MLCL(0:0/14:0/14:0/14:1(9Z)); enzyme: Cld1p (N1P9W4)
6. 2-MLCL(14:0/14:0/14:1(9Z)/0:0) => CL(14:0/14:0/14:1(9Z)/28:0); enzyme: Taz1p (N1NWI7)